Lipoic acid metabolism in Thalassolituus oleivorans MIL-1
Subsystem of Path2Models BMID000000142820, a genome-scale metabolic model of Thalassolituus oleivorans MIL-1. It holds 4 reactions and 2 genes.
The model assigns no subsystems; reactions are grouped by the KEGG pathway of their KEGG reaction, so a group may be only a fragment of its pathway. Arrows are two-way because the pipeline did not curate directions.

reaction | equation | compartment | EC | gene rule | PMID
protein N6-(octanoyl)lysine:sulfur sulfurtransferase | 2 5'-deoxyadenosine + 2 L-methionine zwitterion + a [lipoyl-carrier protein] N6-lipoyl-L-lysine <-> 2 S-adenosyl-L-methionine + Protein N6-(octanoyl)lysine + 2 a sulfur acceptor | intracellular | 2.8.1.8 | lipA [TOL_2893] | -
octanoyl-[acp]:protein N6-octanoyltransferase | apoprotein + octanoyl-[acyl-carrier protein] <-> Protein N6-(octanoyl)lysine + holo-[acyl-carrier protein] | intracellular | 2.3.1.181 | lipB [TOL_2894] | -
lipoyl-[acp]:protein N6-lipoyltransferase | holo-[acyl-carrier protein] + a [lipoyl-carrier protein] N6-lipoyl-L-lysine <-> Lipoyl-[acp] + apoprotein | intracellular | 2.3.1.181 | lipB [TOL_2894] | -
octanoyl-[acp]:sulfur sulfurtransferase | 2 5'-deoxyadenosine + 2 L-methionine zwitterion + Lipoyl-[acp] <-> 2 S-adenosyl-L-methionine + 2 a sulfur acceptor + octanoyl-[acyl-carrier protein] | intracellular | 2.8.1.8 | lipA [TOL_2893] | -